. (ModelSEED/MicrobiomeNotebooks): Pentose and glucuronate interconversions
Organism: Holdemania filiformis DSM 12042
15 reactions and 18 genes.
The model file names no subsystems; reactions are grouped by the subsystem or pathway that their identifiers have in BiGG, VMH, KEGG or MetaCyc, so a group may be only a fragment of its pathway.

reaction | equation | compartment | EC | gene rule | PMID
UDP-glucose:NAD+ 6-oxidoreductase | H2O + 2 NAD + UDP-glucose <=> 2 NADH + 3 H+ + UDPglucuronate | cytosol | 1.1.1.22 | DKNBGD_05180 or DKNBGD_09110 or DKNBGD_10365 | -
L-ribulose-5-phosphate 4-epimerase | L-ribulose-5-phosphate <=> D-Xylulose5-phosphate | cytosol | 5.1.3.4 | DKNBGD_02370 or DKNBGD_02395 or DKNBGD_02400 | -
5-Dehydro-4-deoxy-D-glucuronate ketol-isomerase | 5-Dehydro-4-deoxy-D-glucuronate <=> 2,5-Diketo-3-deoxy-D-gluconate | cytosol | 5.3.1.17 | DKNBGD_12455 | -
2-Dehydro-3-deoxy-D-gluconate:NAD+ 5-oxidoreductase | NAD + 2-keto-3-deoxygluconate <=> NADH + H+ + 2,5-Diketo-3-deoxy-D-gluconate | cytosol | 1.1.1.125, 1.1.1.127 | DKNBGD_11325 or DKNBGD_12450 | -
3-dehydro-L-gulonate-6-phosphate carboxy-lyase | H+ + 3-keto-L-gulonate-6-phosphate => CO2 + L-Xylulose 5-phosphate | cytosol | 4.1.1.85 | DKNBGD_02350 | -
L-ribulose-5-phosphate 3-epimerase | L-ribulose-5-phosphate <=> L-Xylulose 5-phosphate | cytosol | 5.-.-.-, 5.1.3.1, 5.1.3.22 | DKNBGD_02355 or DKNBGD_02400 | -
D-Galacturonate aldose-ketose-isomerase | D-Galacturonate <=> D-Tagaturonate | cytosol | 5.3.1.12 | DKNBGD_07915 | -
D-Altronate:NAD+ 3-oxidoreductase | NAD + D-Altronate <=> NADH + H+ + D-Tagaturonate | cytosol | 1.1.1.58 | DKNBGD_11430 or DKNBGD_11430 | -
D-Galacturonate aldose-ketose-isomerase | galacturonate <=> D-Tagaturonate | cytosol | 5.3.1.12 | DKNBGD_07915 | -
ATP:L-xylulose 1-phosphotransferase | ATP + L-Lyxulose => ADP + H+ + L-Xylulose 1-phosphate | cytosol | 2.7.1.5 | DKNBGD_15060 | -
D-altronate hydro-lyase (2-dehydro-3-deoxy-D-gluconate-forming) | D-Altronate => H2O + 2-keto-3-deoxygluconate | cytosol | 4.2.1.7 | DKNBGD_11435 | -
D-Mannonate:NAD+ 5-oxidoreductase | NAD + D-Mannonate <=> NADH + H+ + D-Fructuronate | cytosol | 1.1.1.57 | DKNBGD_11330 | -
D-glucuronate aldose-ketose-isomerase | Glucuronate <=> D-Fructuronate | cytosol | 5.3.1.12 | DKNBGD_07915 | -
D-mannonate hydro-lyase | D-Mannonate => H2O + 2-keto-3-deoxygluconate | cytosol | 4.2.1.8 | DKNBGD_11335 | -
L-lyxose aldose-ketose-isomerase | L-Lyxulose <=> L-Lyxose | cytosol | 5.3.1.- | DKNBGD_04510 | -